Aminoacyl-tRNA biosynthesis in Sus scrofa
Subsystem of Path2Models BMID000000140513, a genome-scale metabolic model of Sus scrofa. It holds 23 reactions and 40 genes.
The model assigns no subsystems; reactions are grouped by the KEGG pathway of their KEGG reaction, so a group may be only a fragment of its pathway. Arrows are two-way because the pipeline did not curate directions.

1. 10-Formyltetrahydrofolate:L-methionyl-tRNA N-formyltransferase (MNXR55425_i), EC 2.1.2.9
   (6S)-5,6,7,8-tetrahydrofolate + N-formylmethionyl-tRNA(fMet) <=> 10-formyltetrahydrofolate(2-) + Met-tRNA(Met)  (intracellular)
   Genes: MTFMT

2. L-Methionine:tRNAMet ligase (AMP-forming) (MNXR48613_i), EC 6.1.1.10
   H(+) + diphosphate(3-) + AMP + Met-tRNA(Met) <=> ATP + L-methionine zwitterion + tRNA(Met)  (intracellular)
   Genes: MARS1 or 100620149

3. L-glutamate:tRNA(Glu) ligase (AMP-forming) (MNXR48752_i), EC 6.1.1.17, 6.1.1.24
   ATP + L-glutamate + tRNA(Glu) <=> diphosphate(3-) + AMP + L-glutamyl-tRNA(Glu)  (intracellular)
   Genes: EARS2 or EPRS1

4. L-Isoleucine:tRNA(Ile) ligase (AMP-forming) (MNXR48610_i), EC 6.1.1.5
   H(+) + diphosphate(3-) + AMP + L-isoleucyl-tRNA(Ile) <=> L-isoleucine zwitterion + ATP + tRNA(Ile)  (intracellular)
   Genes: IARS2 or IARS1 or IARS2

5. L-Asparagine:tRNA(Asn) ligase (AMP-forming) (MNXR48605_i), EC 6.1.1.22
   H(+) + diphosphate(3-) + AMP + Asn-tRNA(Asn) <=> L-asparagine zwitterion + ATP + tRNA(Asn)  (intracellular)
   Genes: NARS1 or NARS2

6. L-Histidine:tRNA(His) ligase (AMP-forming) (MNXR48609_i), EC 6.1.1.21
   H(+) + diphosphate(3-) + AMP + L-histidyl-tRNA(His) <=> L-histidine zwitterion + ATP + tRNA(His)  (intracellular)
   Genes: HARS1 or HARS2

7. L-Phenylalanine:tRNA(Ala) ligase (AMP-forming) (MNXR48614_i), EC 6.1.1.20
   H(+) + diphosphate(3-) + AMP + L-phenylalanyl-tRNA(Phe) <=> ATP + tRNA(Phe) + L-phenylalanine  (intracellular)
   Genes: FARSA or FARSB or FARS2

8. L-Arginine:tRNA(Arg) ligase (AMP-forming) (MNXR48603_i), EC 6.1.1.19
   2 H(+) + diphosphate(3-) + AMP + Arg-tRNA(Arg) <=> ATP + L-argininium(1+) + tRNA(Arg)  (intracellular)
   Genes: RARS2 or RARS1

9. L-Cysteine:tRNA(Cys) ligase (AMP-forming) (MNXR55176_i), EC 6.1.1.16
   H(+) + ATP + L-cysteine zwitterion + tRNA(Cys) <=> diphosphate(3-) + AMP + L-cysteinyl-tRNA(Cys)  (intracellular)
   Genes: CARS2 or CARS1

10. glycine:tRNA(Gly) ligase (AMP-forming) (MNXR48608_i), EC 6.1.1.14
   H(+) + diphosphate(3-) + AMP + glycyl-tRNA(Gly) <=> glycine + ATP + tRNA(Gly)  (intracellular)
   Genes: GARS1

11. L-Aspartate:tRNA(Asp) ligase (AMP-forming) (MNXR55086_i), EC 6.1.1.12, 6.1.1.23
   ATP + L-aspartate(1-) + tRNA(Asp) <=> diphosphate(3-) + AMP + L-aspartyl-tRNA(Asn)  (intracellular)
   Genes: DARS1 or DARS2

12. L-Serine:tRNA(Ser) ligase (AMP-forming) (MNXR48615_i), EC 6.1.1.11
   H(+) + diphosphate(3-) + AMP + L-seryl-tRNA(Ser) <=> ATP + L-serine + tRNA(Ser)  (intracellular)
   Genes: SARS1 or SARS2

13. L-serine:tRNASec ligase (AMP-forming) (MNXR60695_i), EC 6.1.1.11
   H(+) + ATP + L-serine + tRNA(Sec) <=> diphosphate(3-) + AMP + L-seryl-tRNA(Sec)  (intracellular)
   Genes: SARS1 or SARS2

14. L-Valine:tRNAVal ligase (AMP-forming) (MNXR50045_i), EC 6.1.1.9
   H(+) + diphosphate(3-) + AMP + L-valyl-tRNA(Val) <=> L-valine zwitterion + ATP + tRNA(Val)  (intracellular)
   Genes: VARS2 or VARS1

15. L-Alanine:tRNA(Ala) ligase (AMP-forming) (MNXR39686_i), EC 6.1.1.7
   H(+) + diphosphate(3-) + AMP + Ala-tRNA(Ala) <=> ATP + L-alanine zwitterion + tRNA(Ala)  (intracellular)
   Genes: AARS2 or AARS1

16. L-Lysine:tRNALys ligase (AMP-forming) (MNXR55679_i), EC 6.1.1.6
   H(+) + ATP + L-lysinium(1+) + MNXM95609 <=> diphosphate(3-) + AMP + L-lysyl-tRNA(Lys)  (intracellular)
   Genes: KARS1

17. L-Leucine:tRNA(Leu) ligase (AMP-forming) (MNXR48611_i), EC 6.1.1.4
   H(+) + diphosphate(3-) + AMP + Leu-tRNA(Leu) <=> L-leucine zwitterion + ATP + tRNA(Leu)  (intracellular)
   Genes: LARS2 or LARS1

18. L-Threonine:tRNA(Thr) ligase (AMP-forming) (MNXR48616_i), EC 6.1.1.3
   H(+) + diphosphate(3-) + AMP + L-threonyl-tRNA(Thr) <=> L-threonine zwitterion + ATP + tRNA(Thr)  (intracellular)
   Genes: TARS3 or TARS1 or TARS2

19. L-Tryptophan -tRNA(Trp) ligase (AMP-forming) (MNXR48617_i), EC 6.1.1.2
   H(+) + diphosphate(3-) + AMP + L-tryptophyl-tRNA(Trp) <=> ATP + tRNA(Trp) + L-tryptophan zwitterion  (intracellular)
   Genes: WARS1 or WARS2

20. L-Tyrosine:tRNA(Tyr) ligase (AMP-forming) (MNXR39679_i), EC 6.1.1.1
   H(+) + diphosphate(3-) + AMP + L-tyrosyl-tRNA(Tyr) <=> ATP + L-tyrosine zwitterion + tRNA(Tyr)  (intracellular)
   Genes: YARS1 or YARS2

21. L-proline:tRNA(Pro) ligase (AMP-forming) (MNXR39691_i), EC 6.1.1.15
   H(+) + diphosphate(3-) + AMP + L-prolyl-tRNA(Pro) <=> L-proline + ATP + tRNA(Pro)  (intracellular)
   Genes: PARS2 or EPRS1

22. L-seryl-tRNA(Sec) kinase (MNXR36495_i), EC 2.7.1.164
   ATP + L-seryl-tRNA(Sec) <=> O-Phosphoseryl-tRNA(Sec) + ADP  (intracellular)
   Genes: PSTK

23. selenophosphate:O-phospho-L-seryl-tRNA(Sec) selenium transferase (MNXR60697_i), EC 2.9.1.2
   selenophosphate + H2O + O-Phosphoseryl-tRNA(Sec) <=> 2 phosphate + L-selenocysteinyl-tRNA(Sec)  (intracellular)
   Genes: SEPSECS

Genes: PSTK, SEPSECS, MTFMT, EARS2, EPRS1, IARS2, IARS1, NARS1, NARS2, HARS1, HARS2, FARSA, FARSB, FARS2, RARS2, RARS1, CARS2, CARS1, GARS1, DARS1, DARS2, SARS1, SARS2, MARS1, 100620149, VARS2, VARS1, AARS2, AARS1, KARS1, LARS2, LARS1, TARS3, TARS1, TARS2, WARS1, WARS2, YARS1, YARS2, PARS2